# Cardiolipin Biosynthesis CL(18:4(6Z,9Z,12Z,15Z)/20:5(5Z,8Z,11Z,14Z,17Z)/14:0/18:0) (SMP0298329)

Organism: Mus musculus
Category: Metabolite Pathway / Metabolic

## Description
Cardiolipin (CL) is an important component of the inner mitochondrial membrane where it constitutes about 20% of the total lipid composition. It is essential for the optimal function of numerous enzymes that are involved in mitochondrial energy metabolism (Wikipedia). Cardiolipin biosynthesis occurs mainly in the mitochondria, but there also exists an alternative synthesis route for CDP-diacylglycerol that takes place in the endoplasmic reticulum. This second route may supplement this pathway. All membrane-localized enzymes are coloured dark green in the image. First, dihydroxyacetone phosphate (or glycerone phosphate) from glycolysis is used by the cytosolic enzyme glycerol-3-phosphate dehydrogenase [NAD(+)] to synthesize sn-glycerol 3-phosphate. Second, the mitochondrial outer membrane enzyme glycerol-3-phosphate acyltransferase esterifies an acyl-group to the sn-1 position of sn-glycerol 3-phosphate to form 1-acyl-sn-glycerol 3-phosphate (lysophosphatidic acid or LPA). Third, the enzyme 1-acyl-sn-glycerol-3-phosphate acyltransferase converts LPA into phosphatidic acid (PA or 1,2-diacyl-sn-glycerol 3-phosphate) by esterifying an acyl-group to the sn-2 position of the glycerol backbone. PA is then transferred to the inner mitochondrial membrane to continue cardiolipin synthesis. Fourth, magnesium-dependent phosphatidate cytidylyltransferase catalyzes the conversion of PA into CDP-diacylglycerol. Fifth, CDP-diacylglycerol--glycerol-3-phosphate 3-phosphatidyltransferase synthesizes phosphatidylglycerophosphate (PGP). Sixth, phosphatidylglycerophosphatase and protein-tyrosine phosphatase dephosphorylates PGP to form phosphatidylglycerol (PG). Last, cardiolipin synthase catalyzes the synthesis of cardiolipin by transferring a phosphatidyl group from a second CDP-diacylglycerol to PG. It requires a divalent metal cation cofactor.

## Proteins
Glycerol-3-phosphate dehydrogenase [NAD(+)], cytoplasmic (Gpd1, P13707); Glycerol-3-phosphate dehydrogenase [NAD(+)], cytoplasmic (Gpd1, Q5DTS5); 1-Acyl-sn-glycerol-3-phosphate acyltransferase epsilon (Agpat5, Q9D1E8); 1-acyl-sn-glycerol-3-phosphate acyltransferase epsilon (Agpat5, Q8CGN6); Phosphatidate cytidylyltransferase 2 (Cds2, Q99L43); Phosphatidate cytidylyltransferase 2 (Cds2, Q6NSU1); CDP-diacylglycerol--glycerol-3-phosphate 3-phosphatidyltransferase, mitochondrial (Pgs1, Q8BHF7); CDP-diacylglycerol--glycerol-3-phosphate 3-phosphatidyltransferase, mitochondrial (Pgs1, Q8R4R7); Phosphatidylglycerophosphatase and protein-tyrosine phosphatase 1 (Ptpmt1, Q66GT5); Phosphatidylglycerophosphatase and protein-tyrosine phosphatase 1 (Ptpmt1, Q9D622); Glycerol-3-phosphate acyltransferase; Cardiolipin synthase

## Genes in the diagram
Gpam, Crls1

## Metabolites
CDP-DG(14:0/18:0); Coenzyme A; Cytidine monophosphate; Cytidine triphosphate; Dihydroxyacetone phosphate; Eicosapentaenoyl-CoA; Glycerol 3-phosphate; Hydrogen Ion; LysoPA(18:4(6Z,9Z,12Z,15Z)/0:0); NAD; NADH; PA(18:4(6Z,9Z,12Z,15Z)/20:5(5Z,8Z,11Z,14Z,17Z)); PG(16:0/16:0); Phosphate; Pyrophosphate; Stearidonoyl-CoA; Water

## Reactions among these elements
1. Dihydroxyacetone phosphate + NADH => Glycerol 3-phosphate + NAD; enzyme: Glycerol-3-phosphate dehydrogenase [NAD(+)], cytoplasmic (Gpd1)
2. Stearidonoyl-CoA + Glycerol 3-phosphate => Coenzyme A + LysoPA(18:4(6Z,9Z,12Z,15Z)/0:0); enzyme: Glycerol-3-phosphate acyltransferase (Gpam)
3. LysoPA(18:4(6Z,9Z,12Z,15Z)/0:0) + Eicosapentaenoyl-CoA => Coenzyme A + PA(18:4(6Z,9Z,12Z,15Z)/20:5(5Z,8Z,11Z,14Z,17Z)); enzyme: 1-Acyl-sn-glycerol-3-phosphate acyltransferase epsilon

## References
PMID 3027100, PMID 3755721, PMID 3015943, PMID 1721057, PMID 16682971, PMID 16141072